filtered-Reactions.tbl (DriesClose/Validation-PaRMMoSaHN): mevalonate pathway III (archaea)
Organism: an organism or community that the file does not name
6 reactions and 4 genes.

reaction | equation | compartment | EC | gene rule | PMID
Acetyl-CoA:acetyl-CoA C-acetyltransferase | 2 Acetyl-CoA <-> CoA + Acetoacetyl-CoA | cytosol | 2.3.1.16, 2.3.1.9 | KDHFCO_04870 | -
acetyl-CoA:acetoacetyl-CoA C-acetyltransferase (thioester-hydrolysing, carboxymethyl-forming) | H2O + Acetyl-CoA + Acetoacetyl-CoA -> H+ + CoA + HMG-CoA | cytosol | 2.3.3.10, 4.1.3.5 | KDHFCO_04865 | -
(R)-Mevalonate:NADP+ oxidoreductase (CoA acylating) | 2 H+ + 2 NADPH + HMG-CoA -> 2 NADP + CoA + Mevalonic acid | cytosol | 1.1.1.34 | KDHFCO_04875 | -
Isopentenyl-diphosphate delta3-delta2-isomerase | Isopentenyldiphosphate <-> DMAPP | cytosol | 5.3.3.2 | KDHFCO_02235 | -
butanoyl-CoA:acetyl-CoA C-butanoyltransferase | Acetyl-CoA + Butyryl-CoA <-> CoA + 3-Oxohexanoyl-CoA | cytosol | 2.3.1.9, 2.3.1.16 | KDHFCO_04870 | -
Isopentenyl phosphate isomerase | Isopentenyl phosphate <-> DMAP | cytosol | 5.3.3.2 | KDHFCO_02235 | -

Genes: KDHFCO_04870, KDHFCO_02235, KDHFCO_04865, KDHFCO_04875